One subsystem of AGORA2 Staphylococcus aureus M0780, a genome-scale metabolic model of Staphylococcus aureus M0780, version 2.01: 5 reactions and 5 genes.

1. Hydroxymethylglutaryl CoA synthase, EC 2.3.3.10
   CoA + H+ + Hydroxymethylglutaryl-CoA <-> Acetoacetyl-CoA + Acetyl-CoA + H2O  (cytosol)
   Genes: U3G_RS16385

2. Mevalonate Kinase (ATP) Cytosol
   ATP + (R)-mevalonate -> (R)-5-phosphonatomevalonate(3-) + ADP + H+  (cytosol)
   Genes: U3G_RS06635

3. Phosphomevalonate Kinase, Cytosol
   (R)-5-phosphonatomevalonate(3-) + ATP -> (R)-5-Diphosphomevalonate + ADP  (cytosol)
   Genes: U3G_RS06645

4. Diphosphomevalonate Decarboxylase, Cytosol
   (R)-5-Diphosphomevalonate + ATP -> ADP + CO2 + Isopentenyl diphosphate + phosphate  (cytosol)
   Genes: U3G_RS06640

5. Isopentenyl-Diphosphate D-Isomerase, EC 5.3.3.2
   Isopentenyl diphosphate <-> Dimethylallyl diphosphate  (cytosol)
   Genes: U3G_RS15405

Subsystem: Squalene and cholesterol synthesis